One subsystem of Path2Models BMID000000142728, a genome-scale metabolic model of Mycobacterium chubuense (strain NBB4): 28 reactions and 73 genes.
The model assigns no subsystems; reactions are grouped by the KEGG pathway of their KEGG reaction, so a group may be only a fragment of its pathway. Arrows are two-way because the pipeline did not curate directions.

1. succinyl-CoA:acetoacetate CoA-transferase, EC 2.8.3.5
   acetoacetate + succinyl-CoA(5-) <=> acetoacetyl-CoA(4-) + succinate(2-)  (intracellular)
   Genes: Mycch_0290 or Mycch_0291
   KEGG R00410

2. Acetyl-CoA:acetyl-CoA C-acetyltransferase, EC 2.3.1.16, 2.3.1.9
   CoA + acetoacetyl-CoA(4-) <=> 2 acetyl-CoA(4-)  (intracellular)
   Genes: Mycch_0230 or Mycch_0288 or Mycch_1720 or Mycch_1732 or Mycch_2813 or Mycch_3585 or Mycch_3750 or Mycch_4090 or Mycch_4261 or Mycch_4324 or Mycch_4433 or Mycch_4583 or Mycch_4639 or Mycch_4652 or Mycch_5171 or Mycch_5590 or Mycch_5919
   KEGG R00238

3. (S)-3-hydroxy-3-methylglutaryl-CoA acetoacetate-lyase (acetyl-CoA-forming), EC 4.1.3.4
   acetoacetate + acetyl-CoA(4-) <=> (3S)-3-hydroxy-3-methylglutaryl-CoA(5-)  (intracellular)
   Genes: Mycch_1541
   KEGG R01360

4. R07600, EC 1.2.4.4
   H(+) + [Dihydrolipoyllysine-residue (2-methylpropanoyl)transferase] S-(2-methylpropanoyl)dihydrolipoyllysine + Thiamine diphosphate <=> 2-Methyl-1-hydroxypropyl-TPP + Enzyme N6-(lipoyl)lysine  (intracellular)
   Genes: Mycch_2176
   KEGG R07600

5. R07599, EC 1.2.4.4
   2 H(+) + 3-methyl-2-oxobutanoate + Thiamine diphosphate <=> CO(2) + 2-Methyl-1-hydroxypropyl-TPP  (intracellular)
   Genes: Mycch_2176
   KEGG R07599

6. R07603, EC 1.2.4.4
   2 H(+) + (S)-3-methyl-2-oxovalerate + Thiamine diphosphate <=> CO(2) + 2-Methyl-1-hydroxybutyl-TPP  (intracellular)
   Genes: Mycch_2176 or Mycch_0573 or Mycch_1222 or Mycch_5641 or Mycch_5856
   KEGG R07603

7. R07604, EC 1.2.4.4
   H(+) + [Dihydrolipoyllysine-residue (2-methylpropanoyl)transferase] S-(2-methylbutanoyl)dihydrolipoyllysine + Thiamine diphosphate <=> 2-Methyl-1-hydroxybutyl-TPP + Enzyme N6-(lipoyl)lysine  (intracellular)
   Genes: Mycch_2176 or Mycch_0573 or Mycch_1222 or Mycch_5641 or Mycch_5856
   KEGG R07604

8. enzyme N6-(dihydrolipoyl)lysine:NAD+ oxidoreductase, EC 1.8.1.4
   H(+) + NADH(2-) + Enzyme N6-(lipoyl)lysine <=> dihydrolipoylprotein + NAD(+)  (intracellular)
   Genes: Mycch_0573 or Mycch_1222 or Mycch_5641 or Mycch_5856 or Mycch_3219 or Mycch_3448 or Mycch_3449 or Mycch_2176 or Mycch_1013 or Mycch_1014 or Mycch_1015 or Mycch_3274 or Mycch_3527 or Mycch_3528 or Mycch_3529
   KEGG R07618

9. (S)-2-methylbutanoyl-CoA:enzyme N6-(dihydrolipoyl)lysine S-(2-methylbutanoyl)transferase, EC 2.3.1.168
   dihydrolipoylprotein + 2-methylbutanoyl-CoA <=> CoA + [Dihydrolipoyllysine-residue (2-methylpropanoyl)transferase] S-(2-methylbutanoyl)dihydrolipoyllysine  (intracellular)
   Genes: Mycch_0573 or Mycch_1222 or Mycch_2176 or Mycch_5641 or Mycch_5856
   KEGG R03174

10. 3-Hydroxy-2-methylpropanoate:NAD+ oxidoreductase, EC 1.1.1.31, 1.1.1.35
   3-hydroxy-2-isobutyrate + NAD(+) <=> H(+) + NADH(2-) + (S)-methylmalonate semialdehyde  (intracellular)
   Genes: Mycch_4432
   KEGG R05066

11. (S)-Methylmalonate semialdehyde:NAD+ oxidoreductase (CoA-propanoylating), EC 1.2.1.27
   CoA + NAD(+) + (S)-methylmalonate semialdehyde <=> NADH(2-) + CO(2) + propionyl-CoA(4-)  (intracellular)
   Genes: Mycch_0988 or Mycch_1686 or Mycch_3470
   KEGG R00935

12. R07601, EC 1.2.4.4
   2 H(+) + 4-methyl-2-oxopentanoate + Thiamine diphosphate <=> CO(2) + 3-Methyl-1-hydroxybutyl-TPP  (intracellular)
   Genes: Mycch_2176
   KEGG R07601

13. R07602, EC 1.2.4.4
   H(+) + [Dihydrolipoyllysine-residue (2-methylpropanoyl)transferase] S-(3-methylbutanoyl)dihydrolipoyllysine + Thiamine diphosphate <=> 3-Methyl-1-hydroxybutyl-TPP + Enzyme N6-(lipoyl)lysine  (intracellular)
   Genes: Mycch_2176
   KEGG R07602

14. (2S,3S)-3-hydroxy-2-methylbutanoyl-CoA:NAD+ oxidoreductase, EC 1.1.1.178, 1.1.1.35
   H(+) + NADH(2-) + 2-methylacetoacetyl-CoA(4-) <=> (2S,3S)-3-hydroxy-2-methylbutanoyl-CoA(4-) + NAD(+)  (intracellular)
   Genes: Mycch_4432
   KEGG R04203

15. (2S,3S)-3-Hydroxy-2-methylbutanoyl-CoA hydro-liase, EC 4.2.1.17
   H2O + 2-methylbut-2-enoyl-CoA <=> (2S,3S)-3-hydroxy-2-methylbutanoyl-CoA(4-)  (intracellular)
   Genes: Mycch_0561 or Mycch_0869 or Mycch_0909 or Mycch_0911 or Mycch_1612 or Mycch_1734 or Mycch_1808 or Mycch_2053 or Mycch_2459 or Mycch_3526 or Mycch_3990 or Mycch_4093 or Mycch_4094 or Mycch_4246 or Mycch_4377 or Mycch_4432 or Mycch_4550 or Mycch_4577 or Mycch_4644 or Mycch_4962 or Mycch_5255 or Mycch_5592 or Mycch_5918
   KEGG R04204

16. L-leucine:NAD+ oxidoreductase (deaminating), EC 1.4.1.9
   H(+) + NADH(2-) + NH4(+) + 4-methyl-2-oxopentanoate <=> L-leucine zwitterion + H2O + NAD(+)  (intracellular)
   Genes: Mycch_3213 or Mycch_3920
   KEGG R01088

17. L-Leucine:2-oxoglutarate aminotransferase, EC 2.6.1.42, 2.6.1.6, 2.6.1.67
   4-methyl-2-oxopentanoate + L-glutamate <=> L-leucine zwitterion + 2-oxoglutarate  (intracellular)
   Genes: Mycch_3213 or Mycch_3920
   KEGG R01090

18. L-Valine:2-oxoglutarate aminotransferase, EC 2.6.1.42, 2.6.1.6
   3-methyl-2-oxobutanoate + L-glutamate <=> L-valine zwitterion + 2-oxoglutarate  (intracellular)
   Genes: Mycch_3213 or Mycch_3920 or Mycch_0394
   KEGG R01214

19. L-Isoleucine:2-oxoglutarate aminotransferase, EC 2.6.1.42, 2.6.1.67
   2-oxoglutarate + L-isoleucine zwitterion <=> (S)-3-methyl-2-oxovalerate + L-glutamate  (intracellular)
   Genes: Mycch_3213 or Mycch_3920
   KEGG R02199

20. L-Isoleucine:oxygen oxidoreductase (deaminating), EC 1.4.3.2
   H2O + L-isoleucine zwitterion + dioxygen <=> NH4(+) + hydrogen peroxide + (S)-3-methyl-2-oxovalerate  (intracellular)
   Genes: Mycch_3213 or Mycch_3920
   KEGG R02197

21. L-Valine:NAD+ oxidoreductase(deaminating), EC 1.4.1.23, 1.4.1.9
   H(+) + NADH(2-) + NH4(+) + 3-methyl-2-oxobutanoate <=> L-valine zwitterion + H2O + NAD(+)  (intracellular)
   Genes: Mycch_0394 or Mycch_3213 or Mycch_3920
   KEGG R01434

22. L-3-amino-isobutanoate:2-oxoglutarate aminotransferase, EC 2.6.1.22
   2-oxoglutarate + (S)-3-aminoisobutyric acid zwitterion <=> L-glutamate + (S)-methylmalonate semialdehyde  (intracellular)
   Genes: Mycch_2310
   KEGG R04188

23. Propanoyl-CoA:carbon-dioxide ligase (ADP-forming), EC 6.4.1.3
   H(+) + (S)-methylmalonyl-CoA(5-) + ADP + phosphate <=> ATP + bicarbonate + propionyl-CoA(4-)  (intracellular)
   Genes: Mycch_1289 or Mycch_4244
   KEGG R01859

24. 3-Methylcrotonoyl-CoA:carbon-dioxide ligase (ADP-forming), EC 6.4.1.4
   H(+) + ADP + phosphate + 3-methylglutaconyl-CoA <=> ATP + 3-methylbut-2-enoyl-CoA + bicarbonate  (intracellular)
   Genes: Mycch_3534
   KEGG R04138

25. 3-Hydroxyisopentyl-CoA hydro-lyase, EC 4.2.1.17
   H2O + 3-methylbut-2-enoyl-CoA <=> 3-hydroxyisovaleryl-CoA  (intracellular)
   Genes: Mycch_0561 or Mycch_0869 or Mycch_0909 or Mycch_0911 or Mycch_1612 or Mycch_1734 or Mycch_1808 or Mycch_2053 or Mycch_2459 or Mycch_3526 or Mycch_3990 or Mycch_4093 or Mycch_4094 or Mycch_4246 or Mycch_4377 or Mycch_4432 or Mycch_4550 or Mycch_4577 or Mycch_4644 or Mycch_4962 or Mycch_5255 or Mycch_5592 or Mycch_5918
   KEGG R04137

26. (R)-Methylmalonyl-CoA CoA-carbonylmutase, EC 5.4.99.2
   succinyl-CoA(5-) <=> (R)-methylmalonyl-CoA(5-)  (intracellular)
   Genes: Mycch_2479 or Mycch_2480 or Mycch_3704 or Mycch_3705
   KEGG R00833

27. Methylmalonyl-CoA epimerase, EC 5.1.99.1
   (R)-methylmalonyl-CoA(5-) <=> (S)-methylmalonyl-CoA(5-)  (intracellular)
   Genes: Mycch_3751
   KEGG R02765

28. (S)-3-Hydroxyisobutyryl-CoA hydro-lyase, EC 4.2.1.17
   H2O + methacrylyl-CoA <=> (S)-3-hydroxyisobutyryl-CoA  (intracellular)
   Genes: Mycch_0561 or Mycch_0869 or Mycch_0909 or Mycch_0911 or Mycch_1612 or Mycch_1734 or Mycch_1808 or Mycch_2053 or Mycch_2459 or Mycch_3526 or Mycch_3990 or Mycch_4093 or Mycch_4094 or Mycch_4246 or Mycch_4377 or Mycch_4432 or Mycch_4550 or Mycch_4577 or Mycch_4644 or Mycch_4962 or Mycch_5255 or Mycch_5592 or Mycch_5918
   KEGG R04224

Genes: Mycch_0573, Mycch_1222, Mycch_5641, Mycch_5856, Mycch_3219, Mycch_3448, Mycch_3449, Mycch_2176, Mycch_1013, Mycch_1014, Mycch_1015, Mycch_3274, Mycch_3527, Mycch_3528, Mycch_3529, Mycch_0230, Mycch_0288, Mycch_1720, Mycch_1732, Mycch_2813, Mycch_3585, Mycch_3750, Mycch_4090, Mycch_4261, Mycch_4324, Mycch_4433, Mycch_4583, Mycch_4639, Mycch_4652, Mycch_5171, Mycch_5590, Mycch_5919, Mycch_1541, Mycch_0290, Mycch_0291, Mycch_3534, Mycch_0561, Mycch_0869, Mycch_0909, Mycch_0911, Mycch_1612, Mycch_1734, Mycch_1808, Mycch_2053, Mycch_2459, Mycch_3526, Mycch_3990, Mycch_4093, Mycch_4094, Mycch_4246, Mycch_4377, Mycch_4432, Mycch_4550, Mycch_4577, Mycch_4644, Mycch_4962, Mycch_5255, Mycch_5592, Mycch_5918, Mycch_3213, Mycch_3920, Mycch_0394, Mycch_2479, Mycch_2480, Mycch_3704, Mycch_3705, Mycch_3751, Mycch_1289, Mycch_4244, Mycch_0988, Mycch_1686, Mycch_3470, Mycch_2310

Subsystem: Valine, leucine and isoleucine degradation